Exchange and demand reactions in Levilactobacillus brevis
Subsystem of Lactobacillus brevis strain JK09 (Tjmoutinho/Lactobacillus), a genome-scale metabolic model of Levilactobacillus brevis. It holds 101 reactions.

Boundary reactions, extracellular, both ways: H+; L-methionine R-oxide; Pb; Glycine; L-alanylglycine; ala-L-Thr-L; ala-L-glu-L; Salicin; Cd2+; GLUM; D-Fructose; H2O; Cu2+; Glycerol-3-phosphate; L-Arabinose; D-Mannitol; Cys-Gly; GLCN; NH3; L-Arginine; Ornithine; Ni2+; Maltose; Nicotinamide ribonucleotide; Glycerol; Gly-Met; Phosphate; L-Methionine; Choline sulfate; Zn2+; Choline; ala-L-asp-L; D-Glucose; Sucrose; Dulcose; 2-keto-3-deoxygluconate; Gly-Phe; D-Serine; L-Glutamate; GABA; L-Serine; Xylose; D-Methionine; L-Aspartate; N-Acetyl-D-glucosamine; Butyro-betaine; Gly-Cys; Ursin; XAN; Gly-Gln; Allantoin; Riboflavin; Sorbitol; D-Alanine; Galactose; Cytosine; Mg; D-Mannose; Thiamin; L-Lysine; BET; Gly-Tyr; fe3; Na+; Mn2+; Co2+; ARSENOBETAINE; L-Methionine S-oxide; Hg2+; Ala-Leu; gly-asp-L; TRHL; HYXN; crotonobetaine; gly-pro-L; Gly-Leu; O2; gly-glu-L; Ala-Gln; Uracil; L-Glutamine; met-L-ala-L; gly-asn-L; K+; LACT; Ala-His; CO2; Palmitate; Folate; L-Valine; L-Isoleucine; Menaquinone 7; Putrescine; L-Tryptophan; Ca2+; Cl-; Spermidine; Heme; ocdca; PAN.
Boundary reactions, cytosol, both ways: Biomass.